Organism: Bos taurus
Category: Metabolite Pathway / Metabolic
Propagated by homology from SMP0016851

Description:
A triglyceride (TG, triacylglycerol, TAG, or triacylglyceride) is an ester derived from glycerol and three fatty acids. Triglycerides are the main constituents of body fat in humans and other animals, as well as vegetable fat. They are also present in the blood to enable the bidirectional transference of adipose fat and blood glucose from the liver, and are a major component of human skin oils. (Wikipedia) De novo biosynthesis of triglycerides is also known as the phosphatidic acid pathway, and it is mainly associated with the liver and adipose tissue. All membrane-localized enzymes are coloured dark green in the image. First, dihydroxyacetone phosphate (or glycerone phosphate) from glycolysis is used by the cytosolic enzyme glycerol-3-phosphate dehydrogenase [NAD(+)] to synthesize sn-glycerol 3-phosphate. Second, the mitochondrial outer membrane enzyme glycerol-3-phosphate acyltransferase esterifies an acyl-group to the sn-1 position of sn-glycerol 3-phosphate to form 1-acyl-sn-glycerol 3-phosphate (lysophosphatidic acid or LPA). The next three steps are localized to the endoplasmic reticulum membrane. The enzyme 1-acyl-sn-glycerol-3-phosphate acyltransferase converts LPA into phosphatidic acid (1,2-diacyl-sn-glycerol 3-phosphate) by esterifying an acyl-group to the sn-2 position of the glycerol backbone. Next, magnesium-dependent phosphatidate phosphatase catalyzes the conversion of phosphatidic acid into diacylglycerol. Last, the enzyme diacylglycerol O-acyltransferase synthesizes triacylglycerol from diacylglycerol and a fatty acyl-CoA.

Proteins:
Glycerol-3-phosphate dehydrogenase [NAD(+)], cytoplasmic (GPD1, Q5EA88)

Metabolites:
cis-Vaccenoyl-CoA; Coenzyme A; DG(14:0/20:5(5Z,8Z,11Z,14Z,17Z)/0:0); Dihydroxyacetone phosphate; Eicosapentaenoyl-CoA; Glycerol 3-phosphate; Hydrogen Ion; LysoPA(14:0/0:0); NAD; NADH; PA(14:0/20:5(5Z,8Z,11Z,14Z,17Z)); Phosphate; Tetradecanoyl-CoA ; TG(14:0/20:5(5Z,8Z,11Z,14Z,17Z)/18:1(11Z)); Water

Reactions among these elements:
1. Dihydroxyacetone phosphate + NADH => Glycerol 3-phosphate + NAD; enzyme: Glycerol-3-phosphate dehydrogenase [NAD(+)], cytoplasmic (GPD1)
2. Tetradecanoyl-CoA  + Glycerol 3-phosphate => Coenzyme A + LysoPA(14:0/0:0); enzyme: Glycerol-3-phosphate acyltransferase (GNPAT), glycerol-3-phosphate acyltransferase
3. LysoPA(14:0/0:0) + Eicosapentaenoyl-CoA => Coenzyme A + PA(14:0/20:5(5Z,8Z,11Z,14Z,17Z)); enzyme: 1-Acyl-sn-glycerol-3-phosphate acyltransferase (AGPAT1)
4. PA(14:0/20:5(5Z,8Z,11Z,14Z,17Z)) + Water => DG(14:0/20:5(5Z,8Z,11Z,14Z,17Z)/0:0) + Phosphate; enzyme: Phosphatidate phosphatase
5. DG(14:0/20:5(5Z,8Z,11Z,14Z,17Z)/0:0) + cis-Vaccenoyl-CoA => TG(14:0/20:5(5Z,8Z,11Z,14Z,17Z)/18:1(11Z)) + Coenzyme A; enzyme: Diacylglycerol O-acyltransferase

References:
PMID 16305752, PMID 16276094, PMID 11860120, PMID 19393038, PMID 11827942, PMID 12077321

Pathway: De Novo Triacylglycerol Biosynthesis TG(14:0/20:5(5Z,8Z,11Z,14Z,17Z)/18:1(11Z)) (SMP0151361, PW153030)